Path2Models BMID000000140862: Selenocompound metabolism
Organism: Helicobacter pylori (strain B38)
6 reactions and 6 genes.
The model assigns no subsystems; reactions are grouped by the KEGG pathway of their KEGG reaction, so a group may be only a fragment of its pathway. Arrows are two-way because the pipeline did not curate directions.

- 2 H(+) + 3 H2O + 3 NADP(+) + hydrogen selenide <-> 5 H(+) + selenous acid + 3 NADPH in the intracellular. Hydrogen selenide:NADP+ oxidoreductase (EC 1.8.1.2, 1.8.1.9), encoded by HELPY_0531 or HELPY_1138.
- diphosphate(3-) + AMP + Sem-tRNA(Met) <-> L-selenomethionine + ATP + tRNA(Met) in the intracellular. Selenomethionine:tRNAMet ligase (AMP-forming) (EC 6.1.1.10), encoded by HELPY_1011.
- H(+) + phosphate + L-selenocysteinyl-tRNA(Sec) <-> selenophosphate + L-seryl-tRNA(Sec) in the intracellular. selenophosphate:L-seryl-tRNASec selenium transferase (EC 2.9.1.1), encoded by HELPY_1486 or MetaCyc_GJAG_1467_MONOMER.
- H2O + ATP + hydrogen selenide <-> H(+) + selenophosphate + AMP + phosphate in the intracellular. ATP:selenide, water phosphotransferase (EC 2.7.9.3), no gene assigned.
- 2 H(+) + NH4(+) + pyruvate + selenohomocysteine <-> 2 H(+) + L-selenocystathionine + H2O in the intracellular. Selenocystathionine L-homocysteine-lyase (deaminating) (EC 4.4.1.8), encoded by HELPY_0105.
- 2 H2O + 2 NADP(+) + methylselenol <-> 2 H(+) + Methylselenic acid + 2 NADPH in the intracellular. methaneselenol:NADP+ oxidoreductase (EC 1.8.1.9), encoded by HELPY_0531 or HELPY_1138.